One subsystem of Path2Models BMID000000141385, a genome-scale metabolic model of Campylobacter fetus subsp. fetus (strain 82-40): 2 reactions and 3 genes.
The model assigns no subsystems; reactions are grouped by the KEGG pathway of their KEGG reaction, so a group may be only a fragment of its pathway. Arrows are two-way because the pipeline did not curate directions.

- H(+) + NADH(2-) + 13-KODE <=> NAD(+) + 13(S)-HODE in the intracellular. 13-HODE:NAD+ oxidoreductase, encoded by CFF8240_0977 or CFF8240_1285.
- linoleate + 1-acylglycerophosphocholine <=> a 1,2-diacyl-sn-glycero-3-phosphocholine + H2O in the intracellular. Phosphatidylcholine 2-acylhydrolase (EC 3.1.1.4), encoded by CFF8240_0197.

Subsystem: Linoleic acid metabolism